Path2Models BMID000000140838: genome-scale metabolic model of Coprothermobacter proteolyticus (strain ATCC 35245 / DSM 5265 / BT)
Generated automatically from KEGG and MetaCyc with the SuBliMinaL Toolbox for the Path2Models project (PMID 24180668). The file also holds 1187 placeholder transport steps without genes, one for each metabolite, which are not listed.

The model has 1183 reactions, 2312 metabolites and 766 genes. Metabolites by compartment: intracellular 1140, extracellular 1139, biomass 33.
The model assigns no subsystems; reactions are grouped by the KEGG pathway of their KEGG reaction, so a group may be only a fragment of its pathway. Arrows are two-way because the pipeline did not curate directions.

Subsystems (reactions, genes):
- Reactions with no subsystem: 488, 246
- Purine metabolism: 89, 84
- Pyrimidine metabolism: 80, 67
- Fatty acid biosynthesis: 42, 8
- Glycolysis / Gluconeogenesis: 37, 63
- Pyruvate metabolism: 29, 48
- Amino sugar and nucleotide sugar metabolism: 27, 40
- Alanine, aspartate and glutamate metabolism: 27, 31
- Aminoacyl-tRNA biosynthesis: 27, 51
- Glycine, serine and threonine metabolism: 26, 38
- One carbon pool by folate: 25, 22
- Arginine and proline metabolism: 25, 22
- Cysteine and methionine metabolism: 25, 26
- Carbon fixation pathways in prokaryotes: 23, 51
- Pentose phosphate pathway: 21, 30
- Methane metabolism: 20, 48
- Nicotinate and nicotinamide metabolism: 20, 16
- Pantothenate and CoA biosynthesis: 19, 18
- Porphyrin and chlorophyll metabolism: 19, 11
- Carbon fixation in photosynthetic organisms: 18, 25
- Citrate cycle (TCA cycle): 18, 32
- Butanoate metabolism: 18, 31
- Glyoxylate and dicarboxylate metabolism: 17, 20
- Histidine metabolism: 17, 11
- Fructose and mannose metabolism: 15, 24
- Peptidoglycan biosynthesis: 15, 20
- Phenylalanine, tyrosine and tryptophan biosynthesis: 14, 7
- Terpenoid backbone biosynthesis: 13, 14
- Biotin metabolism: 13, 9
- Galactose metabolism: 12, 13
- Nitrogen metabolism: 12, 11
- Folate biosynthesis: 12, 12
- Thiamine metabolism: 11, 11
- Starch and sucrose metabolism: 10, 13
- Propanoate metabolism: 10, 15
- Glycerophospholipid metabolism: 10, 9
- Valine, leucine and isoleucine degradation: 9, 29
- beta-Alanine metabolism: 9, 10
- Lysine biosynthesis: 8, 13
- Selenocompound metabolism: 8, 10
- Glycerolipid metabolism: 7, 10
- Tyrosine metabolism: 7, 4
- Vitamin B6 metabolism: 7, 5
- D-Glutamine and D-glutamate metabolism: 6, 11
- Phenylalanine metabolism: 6, 3
- Streptomycin biosynthesis: 6, 9
- Inositol phosphate metabolism: 5, 5
- Biosynthesis of unsaturated fatty acids: 5, 5
- Tryptophan metabolism: 5, 3
- Ubiquinone and other terpenoid-quinone biosynthesis: 5, 2
- Aminobenzoate degradation: 5, 2
- Benzoate degradation: 4, 2
- Cyanoamino acid metabolism: 4, 8
- Sulfur metabolism: 4, 5
- Lipoic acid metabolism: 4, 5
- Pentose and glucuronate interconversions: 3, 5
- Ascorbate and aldarate metabolism: 3, 8
- Fatty acid degradation: 3, 1
- Lysine degradation: 3, 2
- Taurine and hypotaurine metabolism: 3, 6
- Glutathione metabolism: 3, 2
- Riboflavin metabolism: 3, 2
- Tropane, piperidine and pyridine alkaloid biosynthesis: 2, 2
- Isoquinoline alkaloid biosynthesis: 2, 1
- D-Alanine metabolism: 2, 4
- Polyketide sugar unit biosynthesis: 2, 4
- Dioxin degradation: 2, 1
- Xylene degradation: 2, 1
- Fatty acid elongation: 1, 1
- Synthesis and degradation of ketone bodies: 1, 1
- Benzoxazinoid biosynthesis: 1, 3
- Novobiocin biosynthesis: 1, 1
- Butirosin and neomycin biosynthesis: 1, 1
- Biosynthesis of vancomycin group antibiotics: 1, 2
- Chloroalkane and chloroalkene degradation: 1, 1
- Zeatin biosynthesis: 1, 1
- Biosynthesis of ansamycins: 1, 1
- Bisphenol degradation: 1, 1
- Nitrotoluene degradation: 1, 4
- Atrazine degradation: 1, 1

Biomass reaction BIOMASS_REACTION: glycine + L-tyrosine zwitterion + L-aspartate(1-) + L-lysinium(1+) + L-threonine zwitterion + L-isoleucine zwitterion + L-leucine zwitterion + L-valine zwitterion + L-argininium(1+) + L-asparagine zwitterion + glutamate(1-) + L-glutamine zwitterion + L-proline + L-histidine zwitterion + L-alanine zwitterion + L-serine + L-cysteine zwitterion + L-methionine zwitterion + L-phenylalanine + L-tryptophan zwitterion + AMP + GMP(3-) + CMP + UMP(2-) + dAMP + dGMP(2-) + dCMP(2-) + dTMP + glycogen + ATP => ADP + phosphate + biomass